KBase model GCF_001411495.1: Citric Acid Cycle
Organism: Burkholderia cepacia ATCC 25416
3 reactions and 5 genes.
The model file names no subsystems; reactions are grouped by the subsystem or pathway that their identifiers have in BiGG, VMH, KEGG or MetaCyc, so a group may be only a fragment of its pathway.

reaction | equation | compartment | EC | gene rule | PMID
rxn08528_c0: fumarate reductase | Fumarate + 2-Demethylmenaquinol 8 ⇌ Succinate + 2-Demethylmenaquinone 8 | cytosol | 1.3.99.1 | APZ15_RS19605 or (APZ15_RS19610 and APZ15_RS19615) or (APZ15_RS19605 and APZ15_RS19600) | -
rxn08527_c0: fumarate reductase | Fumarate + Menaquinol 8 ⇌ Succinate + Menaquinone 8 | cytosol | 1.3.99.1 | APZ15_RS19605 or (APZ15_RS19610 and APZ15_RS19615) or (APZ15_RS19605 and APZ15_RS19600) | -
rxn08901_c0: Malate dehydrogenase (menaquinone 8 as acceptor) | L-Malate + Menaquinone 8 → Oxaloacetate + Menaquinol 8 | cytosol | 1.1.99.16 | APZ15_RS25910 | -

Genes: APZ15_RS19605, APZ15_RS19610, APZ15_RS19615, APZ15_RS19600, APZ15_RS25910